# Cardiolipin Biosynthesis CL(10:0/14:1(9Z)/22:0/26:0) (PW004717)

Organism: Saccharomyces cerevisiae S288C
Source: YMDB

## Proteins
Probable 1-acyl-sn-glycerol-3-phosphate acyltransferase (SLC1, YDL052C, P33333); Glycerol-3-phosphate O-acyltransferase 1 (GPT1, YBL011W, P32784); Glycerol-3-phosphate O-acyltransferase 2 (GPT2, YKR067W, P36148); Lysophospholipid acyltransferase (ALE1, YOR175C, Q08548); CDP-diacylglycerol--glycerol-3-phosphate 3-phosphatidyltransferase (PGS1, YCL004W, P25578); Phosphatidate cytidylyltransferase (CDS1, YBR029C, P38221); Cardiolipin synthase (CRD1, YDL142C, Q07560); Lipase 5 (TGL5, YOR081C, Q12043); Lipase 4 (TGL4, YKR089C, P36165); Phosphatidylglycerophosphatase GEP4, mitochondrial (GEP4, YHR100C, P38812); Taz1p (N1NWI7); Cld1p (N1P9W4); Mitochondrial distribution and morphology protein 35 (MDM35, YKL053C-A, O60200); Mitochondrial distribution and morphology protein 10 (MDM10, YAL010C, P18409); Maintenance of mitochondrial morphology protein 1 (MMM1, YLL006W, P41800); Mitochondrial distribution and morphology protein 34 (MDM34, YGL219C, P53083); Phosphatidate cytidylyltransferase, mitochondrial (TAM41, YGR046W, P53230); Protein UPS1, mitochondrial (UPS1, YLR193C, Q05776); Lysophosphatidic acid:oleoyl-CoA acyltransferase 1 (LOA1, YPR139C, Q06508); Mitochondrial distribution and morphology protein 12 (MDM12, YOL009C, Q92328)

## Metabolites
Coenzyme A; Glycerol 3-phosphate; Pyrophosphate; LPA(16:0/0:0); Cytidine triphosphate; Palmityl-CoA; Dihydroxyacetone phosphate; Cytidine monophosphate; NADPH; NADP; hexadec-2-enoyl-CoA; palmitoyl-CoA; hydron; water; phosphate; PA(16:0/16:1(9Z)); CL(10:0/14:1(9Z)/22:0/26:0); 1-MLCL(0:0/10:0/14:1(9Z)/22:0); 2-MLCL(10:0/14:1(9Z)/22:0/0:0); CDP-DG(10:0/14:1(9Z)); CDP-DG(22:0/26:0); PA(10:0/14:1(9Z)); PGP(16:0/16:0); PG(16:0/16:0); Glycerone phosphate

## Reactions of these enzymes among the pathway's metabolites
1. PA(10:0/14:1(9Z)) + Hydrogen Ion + Cytidine triphosphate => Pyrophosphate + CDP-DG(10:0/14:1(9Z)); enzyme: Phosphatidate cytidylyltransferase (CDS1), Phosphatidate cytidylyltransferase, mitochondrial (TAM41)
2. CDP-DG(10:0/14:1(9Z)) + Glycerol 3-phosphate => PGP(16:0/16:0) + Hydrogen Ion + Cytidine monophosphate; enzyme: CDP-diacylglycerol--glycerol-3-phosphate 3-phosphatidyltransferase (PGS1)
3. PGP(16:0/16:0) + water => phosphate + PG(16:0/16:0); enzyme: Phosphatidylglycerophosphatase GEP4, mitochondrial (GEP4)
4. PG(16:0/16:0) + CDP-DG(22:0/26:0) => Cytidine monophosphate + Hydrogen Ion + CL(10:0/14:1(9Z)/22:0/26:0); enzyme: Cardiolipin synthase (CRD1)
5. CL(10:0/14:1(9Z)/22:0/26:0) => 1-MLCL(0:0/10:0/14:1(9Z)/22:0); enzyme: Cld1p (N1P9W4)
6. 2-MLCL(10:0/14:1(9Z)/22:0/0:0) => CL(10:0/14:1(9Z)/22:0/26:0); enzyme: Taz1p (N1NWI7)